Organism: Saccharomyces cerevisiae S288C
Source: YMDB

## Reactions of these enzymes among the pathway's metabolites
1. PA(16:0/16:0) + Hydrogen Ion + Cytidine triphosphate => Pyrophosphate + CDP-DG(14:0/20:0); enzyme: Phosphatidate cytidylyltransferase (CDS1), Phosphatidate cytidylyltransferase, mitochondrial (TAM41)
2. CDP-DG(14:0/20:0) + Glycerol 3-phosphate => PGP(14:0/20:0) + Hydrogen Ion + Cytidine monophosphate; enzyme: CDP-diacylglycerol--glycerol-3-phosphate 3-phosphatidyltransferase (PGS1)
3. PGP(14:0/20:0) + Water => Phosphate + PG(14:0/20:0); enzyme: Phosphatidylglycerophosphatase GEP4, mitochondrial (GEP4)
4. PG(14:0/20:0) + CDP-DG(14:0/20:0) => Cytidine monophosphate + Hydrogen Ion + CL(14:0/20:0/14:0/20:0); enzyme: Cardiolipin synthase (CRD1)
5. CL(14:0/20:0/14:0/20:0) => 1-MLCL(0:0/16:0/16:0/16:0); enzyme: Cld1p (N1P9W4)
6. 2-MLCL(16:0/16:0/16:0/0:0) => CL(14:0/20:0/14:0/20:0); enzyme: Taz1p (N1NWI7)

## Proteins
Probable 1-acyl-sn-glycerol-3-phosphate acyltransferase (SLC1, YDL052C, P33333); Glycerol-3-phosphate O-acyltransferase 1 (GPT1, YBL011W, P32784); Glycerol-3-phosphate O-acyltransferase 2 (GPT2, YKR067W, P36148); Lysophospholipid acyltransferase (ALE1, YOR175C, Q08548); CDP-diacylglycerol--glycerol-3-phosphate 3-phosphatidyltransferase (PGS1, YCL004W, P25578); Phosphatidate cytidylyltransferase (CDS1, YBR029C, P38221); Cardiolipin synthase (CRD1, YDL142C, Q07560); Lipase 5 (TGL5, YOR081C, Q12043); Lipase 4 (TGL4, YKR089C, P36165); Phosphatidylglycerophosphatase GEP4, mitochondrial (GEP4, YHR100C, P38812); Taz1p (N1NWI7); Cld1p (N1P9W4); Mitochondrial distribution and morphology protein 35 (MDM35, YKL053C-A, O60200); Mitochondrial distribution and morphology protein 10 (MDM10, YAL010C, P18409); Maintenance of mitochondrial morphology protein 1 (MMM1, YLL006W, P41800); Mitochondrial distribution and morphology protein 34 (MDM34, YGL219C, P53083); Phosphatidate cytidylyltransferase, mitochondrial (TAM41, YGR046W, P53230); Protein UPS1, mitochondrial (UPS1, YLR193C, Q05776); Lysophosphatidic acid:oleoyl-CoA acyltransferase 1 (LOA1, YPR139C, Q06508); Mitochondrial distribution and morphology protein 12 (MDM12, YOL009C, Q92328)

## Metabolites
Coenzyme A; Glycerol 3-phosphate; Pyrophosphate; LPA(16:0/0:0); Cytidine triphosphate; Palmityl-CoA; Dihydroxyacetone phosphate; Cytidine monophosphate; NADPH; NADP; hexadec-2-enoyl-CoA; palmitoyl-CoA; hydron; water; phosphate; PA(16:0/16:0); CL(14:0/20:0/14:0/20:0); 1-MLCL(0:0/16:0/16:0/16:0); 2-MLCL(16:0/16:0/16:0/0:0); CDP-DG(14:0/20:0); PGP(14:0/20:0); PG(14:0/20:0); Glycerone phosphate

Pathway: Cardiolipin Biosynthesis CL(14:0/20:0/14:0/20:0) (PW009313)